Xylan Metabolism in an organism or community that the file does not name
Subsystem of SRR9220076.asm1 (Gibbons-Lab/2021_microbiome_course_data), a genome-scale metabolic model of an organism or community that the file does not name. It holds 4 reactions and 1 gene.
The model file names no subsystems; reactions are grouped by the subsystem or pathway that their identifiers have in BiGG, VMH, KEGG or MetaCyc, so a group may be only a fragment of its pathway.

- H2O + Xylan (4 backbone units, 1 glcur side chain) <-> D-Glucuronate + Xylotetraose in the cytosol. Alpha-glucuronidase, de-branching xylan, no gene assigned. MetaNetX MNXR100232.
- 3 H2O + Xylotetraose <-> 4 D-Xylose in the cytosol. Exo-xylosidase, encoded by k141_144_81. MetaNetX MNXR105258.
- 2 H2O + Xylotriose <-> 3 D-Xylose in the cytosol. Exo-xylosidase, encoded by k141_144_81. MetaNetX MNXR105259.
- H2O + Xylobiose <-> 2 D-Xylose in the cytosol. Exo-xylosidase, encoded by k141_144_81. MetaNetX MNXR105260.